A KEGG organism pathway
Organism: Pseudoalteromonas sp. Bsw20308 (Prokaryotes > Bacteria > other Gammaproteobacteria > Pseudoalteromonas)
Derived from the reference map by orthology, which does not show that the pathway is active here.

Reaction sequence 1:
Step 1: Sulfate <=> Adenylyl sulfate. ATP + Sulfate <=> Diphosphate + Adenylyl sulfate (R00529, EC 2.7.7.4). Catalysed by sulfate adenylyltransferase subunit 1: D172_001550; sulfate adenylyltransferase subunit 2: D172_001555.
Step 2: Adenylyl sulfate => 3'-Phosphoadenylyl sulfate. ATP + Adenylyl sulfate <=> ADP + 3'-Phosphoadenylyl sulfate (R00509, EC 2.7.1.25). Catalysed by adenylylsulfate kinase: D172_001540.
Step 3: 3'-Phosphoadenylyl sulfate => Sulfite. Thioredoxin + 3'-Phosphoadenylyl sulfate <=> Thioredoxin disulfide + Sulfite + Adenosine 3',5'-bisphosphate (R02021, EC 1.8.4.8). Catalysed by phosphoadenosine phosphosulfate reductase: D172_001110.
Step 4: Sulfite <=> Hydrogen sulfide. Hydrogen sulfide + 3 NADP+ + 3 H2O <=> Sulfite + 3 NADPH + 3 H+ (R00858, EC 1.8.1.2). Catalysed by sulfite reductase (NADPH) flavoprotein alpha-component: D172_001100; sulfite reductase (NADPH) hemoprotein beta-component: D172_001105.

Reaction sequence 2:
Step 1: L-Serine => O-Acetyl-L-serine. L-Serine + Acetyl-CoA <=> O-Acetyl-L-serine + CoA (R00586, EC 2.3.1.30). Catalysed by serine O-acetyltransferase: cysE (D172_004415).
Step 2: O-Acetyl-L-serine + Hydrogen sulfide => L-Cysteine. O-Acetyl-L-serine + Hydrogen sulfide <=> L-Cysteine + Acetate (R00897, EC 2.5.1.47). Catalysed by cysteine synthase: D172_006350.

Further reactions:
- 3'-Phosphoadenylyl sulfate => Adenylyl sulfate. 3'-Phosphoadenylyl sulfate + H2O <=> Adenylyl sulfate + Orthophosphate (R00508, EC 3.1.3.7). Catalysed by 3'(2'), 5'-bisphosphate nucleotidase: D172_000955, D172_001535.
- O-Succinyl-L-homoserine + Hydrogen sulfide => Succinate + L-Homocysteine. O-Succinyl-L-homoserine + Hydrogen sulfide <=> L-Homocysteine + Succinate (R01288, EC 2.5.1.48). Catalysed by cystathionine gamma-synthase: D172_015880.
- Thiosulfate => Sulfite. Thiosulfate + Cyanide ion <=> Sulfite + Thiocyanate (R01931, EC 2.8.1.1). Catalysed by thiosulfate/3-mercaptopyruvate sulfurtransferase: D172_015155; thiosulfate sulfurtransferase: D172_014140.
- L-Homoserine => O-Succinyl-L-homoserine. Succinyl-CoA + L-Homoserine <=> CoA + O-Succinyl-L-homoserine (R01777, EC 2.3.1.46). Catalysed by homoserine O-succinyltransferase/O-acetyltransferase: D172_005035.

This pathway is Sulfur metabolism - Pseudoalteromonas sp. Bsw20308.
KEGG pathway pbw00920
Class: Metabolism > Energy metabolism

Modules complete in this genome:
- Cysteine biosynthesis, serine => cysteine (M00021)
- Assimilatory sulfate reduction, sulfate => H2S (M00176)
